# Glyoxylate and dicarboxylate metabolism - Listeria ivanovii subsp. londoniensis WSLC 30151
KEGG pathway lio00630
Organism: Listeria ivanovii subsp. londoniensis WSLC 30151 (Prokaryotes > Bacteria > Bacilli > Listeria)
Derived from the reference map by orthology, which does not show that the pathway is active here.
Class: Metabolism > Carbohydrate metabolism

Reactions
* Acetyl-CoA => Acetoacetyl-CoA. 2 Acetyl-CoA <=> CoA + Acetoacetyl-CoA (R00238, EC 2.3.1.9). Catalysed by acetyl-CoA C-acetyltransferase: JL53_07905.
* Hydrogen peroxide => Oxygen. 2 Hydrogen peroxide <=> Oxygen + 2 H2O (R00009, EC 1.11.1.6). Catalysed by catalase: JL53_15050.
* Glycine => L-Serine. 5,10-Methylenetetrahydrofolate + Glycine + H2O <=> Tetrahydrofolate + L-Serine (R00945, EC 2.1.2.1). Catalysed by glycine hydroxymethyltransferase: JL53_13595.
* Glycine => Ammonia. Glycine + Tetrahydrofolate + NAD+ <=> 5,10-Methylenetetrahydrofolate + Ammonia + CO2 + NADH + H+ (R01221, EC 1.4.1.27). Catalysed by glycine cleavage system P protein (glycine dehydrogenase) subunit 1: JL53_07525; glycine cleavage system P protein (glycine dehydrogenase) subunit 2: JL53_07530; dihydrolipoyl dehydrogenase: JL53_06020, JL53_07635; glycine cleavage system T protein (aminomethyltransferase): JL53_07520; glycine cleavage system H protein: JL53_12990.
* Acetyl-CoA + Oxaloacetate <=> Citrate. Citrate + CoA <=> Acetyl-CoA + H2O + Oxaloacetate (R00351, EC 2.3.3.1). Catalysed by citrate synthase: JL53_08675.
* Citrate <=> cis-Aconitate. Citrate <=> cis-Aconitate + H2O (R01325, EC 4.2.1.3). Catalysed by aconitate hydratase: JL53_09070.
* cis-Aconitate <=> Isocitrate. Isocitrate <=> cis-Aconitate + H2O (R01900, EC 4.2.1.3). Catalysed by aconitate hydratase: JL53_09070.
* Formate <=> CO2. Formate + NAD+ <=> H+ + CO2 + NADH (R00519, EC 1.17.1.9). Catalysed by formate dehydrogenase major subunit: JL53_13830.
* L-Glutamate => L-Glutamine. ATP + L-Glutamate + Ammonia <=> ADP + Orthophosphate + L-Glutamine (R00253, EC 6.3.1.2). Catalysed by glutamine synthetase: JL53_07275.
* D-Glycerate => 2-Phospho-D-glycerate. D-Glycerate + ATP <=> 2-Phospho-D-glycerate + ADP (R08572, EC 2.7.1.165). Catalysed by glycerate 2-kinase: JL53_00095.
* Acetate => Acetyl-CoA. ATP + Acetate + CoA <=> AMP + Diphosphate + Acetyl-CoA (R00235, EC 6.2.1.1). Catalysed by acetyl-CoA synthetase: JL53_14735.

Modules complete in this genome
* Glycine cleavage system (M00621)
